SRR9205827.asm1 (Gibbons-Lab/2021_microbiome_course_data): Metabolite Repair
Organism: an organism or community that the file does not name
8 reactions and 2 genes.
The model file names no subsystems; reactions are grouped by the subsystem or pathway that their identifiers have in BiGG, VMH, KEGG or MetaCyc, so a group may be only a fragment of its pathway.

1. NADH hydratase
   H2O + Nicotinamide adenine dinucleotide - reduced → (R)-NADHX  (cytosol)
   Genes: k141_79_48 (can also be spontaneous)

2. NADHX epimerase
   Adenosine 5'-(3-{5-[(2S)-5-carbamoyl-2-hydroxy-3,4-dihydropyridin-1-yl]-5-deoxy-?-D-ribofuranosyl} dihydrogen diphosphate) ⇌ (R)-NADHX  (cytosol)
   Genes: k141_68_62

3. NADH hydratase
   H2O + Nicotinamide adenine dinucleotide - reduced → Adenosine 5'-(3-{5-[(2S)-5-carbamoyl-2-hydroxy-3,4-dihydropyridin-1-yl]-5-deoxy-?-D-ribofuranosyl} dihydrogen diphosphate)  (cytosol)
   Genes: k141_79_48 (can also be spontaneous)

4. NADHX dehydratase
   ADP + Adenosine 5'-(3-{5-[(2S)-5-carbamoyl-2-hydroxy-3,4-dihydropyridin-1-yl]-5-deoxy-?-D-ribofuranosyl} dihydrogen diphosphate) → AMP + H+ + Nicotinamide adenine dinucleotide - reduced + Phosphate  (cytosol)
   Genes: k141_68_62

5. NADPH hydratase
   H2O + Nicotinamide adenine dinucleotide phosphate - reduced → (R)-NADPHX  (cytosol)
   Genes: k141_79_48 (can also be spontaneous)

6. NADPHX epimerase
   (R)-NADPHX ⇌ (S)-NADPHX  (cytosol)
   Genes: k141_68_62

7. NADPHX dehydratase
   ADP + (S)-NADPHX → AMP + H+ + Nicotinamide adenine dinucleotide phosphate - reduced + Phosphate  (cytosol)
   Genes: k141_68_62

8. NADPH hydratase
   H2O + Nicotinamide adenine dinucleotide phosphate - reduced → (S)-NADPHX  (cytosol)
   Genes: k141_79_48 (can also be spontaneous)

Genes: k141_79_48, k141_68_62